Limonene and pinene degradation in Nocardia terpenica
Subsystem of 455432.5 (emmamglass/ProbioticsAndWomensHealth), a genome-scale metabolic model of Nocardia terpenica. It holds 10 reactions and 45 genes.
The model file names no subsystems; reactions are grouped by the subsystem or pathway that their identifiers have in BiGG, VMH, KEGG or MetaCyc, so a group may be only a fragment of its pathway.
Identifiers like ntp:CRH09_06825 are KEGG genes, often of other species, which seem to stand in for this genome's matching genes.

reaction | equation | compartment | EC | gene rule | PMID
rxn04274_c: cis-2-Methyl-5-isopropylhexa-2,5-dienoyl-CoA hydro-lyase | cis-2-Methyl-5-isopropylhexa-2,5-dienoyl-CoA + H2O <-> 3-Hydroxy-2,6-dimethyl-5-methylene-heptanoyl-CoA | cytosol | 4.2.1.17 | ntp:CRH09_06825 or ntp:CRH09_35660 or ntp:CRH09_09450 or adk:Alide2_1673 or ntp:CRH09_04315 or ntp:CRH09_02455 or ntp:CRH09_08595 or ntp:CRH09_37680 or msao:MYCSP_03450 or ntp:CRH09_02795 or mcht:MCHIJ_42380 or ntp:CRH09_24410 or ntp:CRH09_06835 or ntp:CRH09_28830 or ntp:CRH09_03435 or ntp:CRH09_02190 or ntp:CRH09_03380 or ntp:CRH09_05000 | -
rxn04275_c: trans-2-Methyl-5-isopropylhexa-2,5-dienoyl-CoA hydro-lyase | trans-2-Methyl-5-isopropylhexa-2,5-dienoyl-CoA + H2O <-> 3-Hydroxy-2,6-dimethyl-5-methylene-heptanoyl-CoA | cytosol | 4.2.1.17 | ntp:CRH09_06825 or ntp:CRH09_35660 or ntp:CRH09_09450 or adk:Alide2_1673 or ntp:CRH09_04315 or ntp:CRH09_02455 or ntp:CRH09_08595 or ntp:CRH09_37680 or msao:MYCSP_03450 or ntp:CRH09_02795 or mcht:MCHIJ_42380 or ntp:CRH09_24410 or ntp:CRH09_06835 or ntp:CRH09_28830 or ntp:CRH09_03435 or ntp:CRH09_02190 or ntp:CRH09_03380 or ntp:CRH09_05000 | -
rxn14136_c: 4-isopropenyl-7-methyloxepan-2-one lactonohydrolase | (4S,7R)-4-Isopropenyl-7-methyl-2-oxo-oxepanone + H2O -> (3S)-6-Hydroxy-3-isopropenyl-heptanoate + H+ | cytosol | 3.1.1.83 | nno:NONO_c63960 or strm:M444_06090 or brc:BCCGELA001_30945 or slx:SLAV_32710 or kphy:AOZ06_24390 or ntp:CRH09_21785 or mmin:MMIN_36740 or lmoi:VV02_16325 or lmoi:VV02_08280 or rpy:Y013_13520 or sct:SCAT_p1569 | -
rxn16230_c: limonene,NADPH:oxygen oxidoreductase | (+)-Limonene + NADPH + O2 + H+ -> Limonene oxide + H2O + NADP | cytosol | 1.14.13.107 | pzu:PHZ_c1133 or sacg:FDZ84_00685 or myn:MyAD_24570 or myv:G155_26930 or ntd:EGO55_02800 or mnv:MNVI_42130 or amyb:BKN51_26440 or sphm:G432_04655 or src:M271_44285 | -
rxn16222_c: (S)-limonene,NADH:oxygen oxidoreductase | Limonene + NADH + O2 + H+ -> (4S)-Limonene-1,2-epoxide + H2O + NAD | cytosol | 1.14.13.107 | pzu:PHZ_c1133 or sacg:FDZ84_00685 or myn:MyAD_24570 or myv:G155_26930 or ntd:EGO55_02800 or mnv:MNVI_42130 or amyb:BKN51_26440 or sphm:G432_04655 or src:M271_44285 | -
rxn04264_c: Limonene 1,2-Monooxygenase | NADH + O2 + H+ + (+)-Limonene -> H2O + NAD + Limonene oxide | cytosol | 1.14.13.107 | pzu:PHZ_c1133 or sacg:FDZ84_00685 or myn:MyAD_24570 or myv:G155_26930 or ntd:EGO55_02800 or mnv:MNVI_42130 or amyb:BKN51_26440 or sphm:G432_04655 or src:M271_44285 | -
rxn16226_c: (S)-limonene,NADPH:oxygen oxidoreductase | NADPH + O2 + H+ + Limonene -> H2O + NADP + (4S)-Limonene-1,2-epoxide | cytosol | 1.14.13.107 | pzu:PHZ_c1133 or sacg:FDZ84_00685 or myn:MyAD_24570 or myv:G155_26930 or ntd:EGO55_02800 or mnv:MNVI_42130 or amyb:BKN51_26440 or sphm:G432_04655 or src:M271_44285 | -
rxn04234_c: Aldehyde:NAD+ oxidoreductase | Perillaldehyde + H2O + NAD <-> Perillic acid + NADH + 2 H+ | cytosol | 1.2.1.3 | ntp:CRH09_02435 or ntp:CRH09_06500 or cgd:CR3_4330 or ntp:CRH09_05255 or ntp:CRH09_19545 | -
rxn16224_c: limonene-1,2-epoxide hydrolase | (1R,2R,4S)-1-methyl-4-(prop-1-en-2-yl)cyclohexane-1,2-diol -> H2O + (4S)-Limonene-1,2-epoxide | cytosol | 3.3.2.8 | ntp:CRH09_23295 or not:C7W88_18060 | -
rxn04034_c: limonene-1,2-epoxide hydrolase | Limonene-1,2-diol -> Limonene oxide + H2O | cytosol | 3.3.2.8 | ntp:CRH09_23295 or not:C7W88_18060 | -

Genes: ntp:CRH09_06825, ntp:CRH09_35660, ntp:CRH09_09450, adk:Alide2_1673, ntp:CRH09_04315, ntp:CRH09_02455, ntp:CRH09_08595, ntp:CRH09_37680, msao:MYCSP_03450, ntp:CRH09_02795, mcht:MCHIJ_42380, ntp:CRH09_24410, ntp:CRH09_06835, ntp:CRH09_28830, ntp:CRH09_03435, ntp:CRH09_02190, ntp:CRH09_03380, ntp:CRH09_05000, nno:NONO_c63960, strm:M444_06090, brc:BCCGELA001_30945, slx:SLAV_32710, kphy:AOZ06_24390, ntp:CRH09_21785, mmin:MMIN_36740, lmoi:VV02_16325, lmoi:VV02_08280, rpy:Y013_13520, sct:SCAT_p1569, pzu:PHZ_c1133, sacg:FDZ84_00685, myn:MyAD_24570, myv:G155_26930, ntd:EGO55_02800, mnv:MNVI_42130, amyb:BKN51_26440, sphm:G432_04655, src:M271_44285, ntp:CRH09_02435, ntp:CRH09_06500, cgd:CR3_4330, ntp:CRH09_05255, ntp:CRH09_19545, ntp:CRH09_23295, not:C7W88_18060